One subsystem of BT (cumbof/muODE), a genome-scale metabolic model of an organism or community that the file does not name: 88 reactions and 8 genes.

1. Dodecanoyl-[acyl-carrier protein]:malonyl-CoA C-acyltransferase(decarboxylating, oxoacyl- and enoyl-reducing), EC 2.3.1.85, 2.3.1.86
   H+ + NADH + (2E)-Dodecenoyl-[acp] → NAD + Dodecanoyl-ACP  (cytosol)
   Genes: CP092641_1_1436 or CP092641_1_1648 or CP092641_1_4290 or CP092641_1_642
   KEGG R04724; MetaNetX MNXR109080

2. dodecanoyl-[acyl-carrier-protein]:malonyl-[acyl-carrier-protein] C-acyltransferase (decarboxylating), EC 2.3.1.85, 2.3.1.86
   H+ + Dodecanoyl-ACP + Malonyl-acyl-carrierprotein- → CO2 + 3-oxotetradecanoyl-acp + ACP  (cytosol)
   Genes: CP092641_1_1241 or CP092641_1_1436 or CP092641_1_1648 or CP092641_1_1730 or CP092641_1_2833 or CP092641_1_642
   KEGG R04726; MetaNetX MNXR109082

3. (3R)-3-Hydroxytetradecanoyl-[acyl-carrier-protein]:NADP+ oxidoreductase, EC 2.3.1.85, 2.3.1.86
   NADP + HMA ⇌ H+ + NADPH + 3-oxotetradecanoyl-acp  (cytosol)
   Genes: CP092641_1_1436 or CP092641_1_1648 or CP092641_1_642
   KEGG R04566; MetaNetX MNXR94944

4. (3R)-3-Hydroxybutanoyl-[acyl-carrier-protein] hydro-lyase, EC 4.2.1.59
   (R)-3-Hydroxybutanoyl-[acyl-carrier protein] → H2O + But-2-enoyl-[acyl-carrier protein]  (cytosol)
   Genes: CP092641_1_2108
   KEGG R04428; MetaNetX MNXR94886

5. Butyryl-[acyl-carrier protein]:malonyl-CoA C-acyltransferase(decarboxylating, oxoacyl- and enoyl-reducing), EC 2.3.1.85, 2.3.1.86
   H+ + NADH + But-2-enoyl-[acyl-carrier protein] → NAD + Butyryl-ACP  (cytosol)
   Genes: CP092641_1_1436 or CP092641_1_1648 or CP092641_1_4290 or CP092641_1_642
   KEGG R04429; MetaNetX MNXR108883

6. butyryl-[acyl-carrier protein]:malonyl-[acyl-carrier-protein] C-acyltransferase (decarboxylating), EC 2.3.1.85, 2.3.1.86
   H+ + Butyryl-ACP + Malonyl-acyl-carrierprotein- → CO2 + 3-Oxohexanoyl-[acp] + ACP  (cytosol)
   Genes: CP092641_1_1241 or CP092641_1_1436 or CP092641_1_1648 or CP092641_1_1730 or CP092641_1_2833 or CP092641_1_642
   KEGG R04952; MetaNetX MNXR109245

7. (3R)-3-Hydroxyhexanoyl-[acyl-carrier-protein]:NADP+ oxidoreductase, EC 2.3.1.85, 2.3.1.86
   NADP + D-3-Hydroxyhexanoyl-[acp] ⇌ H+ + NADPH + 3-Oxohexanoyl-[acp]  (cytosol)
   Genes: CP092641_1_1436 or CP092641_1_1648 or CP092641_1_642
   KEGG R04953; MetaNetX MNXR94952

8. Butyryl-[acyl-carrier protein]:malonyl-CoA C-acyltransferase(decarboxylating, oxoacyl- and enoyl-reducing and thioester-hydrolysing), EC 1.3.1.10, 1.3.1.104, 1.3.1.39
   H+ + NADPH + But-2-enoyl-[acyl-carrier protein] → NADP + Butyryl-ACP  (cytosol)
   Genes: CP092641_1_4290
   KEGG R04430; MetaNetX MNXR108884

9. 3-hydroxyacyl-[acyl-carrier-protein] dehydratase (n-C4:0), EC 4.2.1.59
   (R)-3-Hydroxyacyl-[acyl-carrier protein] ⇌ H2O + But-2-enoyl-[acyl-carrier protein]  (cytosol)
   Genes: CP092641_1_2108

10. (3R)-3-Hydroxybutanoyl-[acyl-carrier-protein] hydro-lyase, EC 2.3.1.85, 2.3.1.86
   D-3-Hydroxyhexanoyl-[acp] ⇌ H2O + (2E)-Hexenoyl-[acp]  (cytosol)
   Genes: CP092641_1_1436 or CP092641_1_1648 or CP092641_1_2108 or CP092641_1_642
   KEGG R04954; MetaNetX MNXR94887

11. Hexanoyl-[acyl-carrier protein]:malonyl-CoA C-acyltransferase(decarboxylating, oxoacyl- and enoyl-reducing), EC 2.3.1.85, 2.3.1.86
   H+ + NADH + (2E)-Hexenoyl-[acp] → NAD + Hexanoyl-ACP  (cytosol)
   Genes: CP092641_1_1436 or CP092641_1_1648 or CP092641_1_4290 or CP092641_1_642
   KEGG R04955; MetaNetX MNXR109246

12. hexanoyl-[acyl-carrier protein]:malonyl-[acyl-carrier-protein] C-acyltransferase (decarboxylating), EC 2.3.1.85, 2.3.1.86
   H+ + Hexanoyl-ACP + Malonyl-acyl-carrierprotein- → CO2 + 3-oxooctanoyl-acp + ACP  (cytosol)
   Genes: CP092641_1_1241 or CP092641_1_1436 or CP092641_1_1648 or CP092641_1_1730 or CP092641_1_2833 or CP092641_1_642
   KEGG R04957; MetaNetX MNXR109248

13. (3R)-3-Hydroxyoctanoyl-[acyl-carrier-protein]:NADP+ oxidoreductase, EC 2.3.1.85, 2.3.1.86
   NADP + (R)-3-Hydroxyoctanoyl-[acyl-carrier protein] ⇌ H+ + NADPH + 3-oxooctanoyl-acp  (cytosol)
   Genes: CP092641_1_1436 or CP092641_1_1648 or CP092641_1_642
   KEGG R04536; MetaNetX MNXR94953

14. Hexanoyl-[acyl-carrier protein]:oxoacyl- and enoyl-reducing and thioester-hydrolysing), EC 2.3.1.85, 2.3.1.86
   H+ + NADPH + (2E)-Hexenoyl-[acp] → NADP + Hexanoyl-ACP  (cytosol)
   Genes: CP092641_1_1436 or CP092641_1_1648 or CP092641_1_4290 or CP092641_1_642
   KEGG R04956; MetaNetX MNXR109247

15. (3R)-3-Hydroxypalmitoyl-[acyl-carrier-protein] hydro-lyase, EC 2.3.1.85, 2.3.1.86
   R-3-hydroxypalmitoyl-acyl-carrierprotein- ⇌ H2O + (2E)-Hexadecenoyl-[acp]  (cytosol)
   Genes: CP092641_1_1436 or CP092641_1_1648 or CP092641_1_2108 or CP092641_1_642
   KEGG R04544; MetaNetX MNXR94881

16. Hexadecanoyl-[acyl-carrier protein]:malonyl-CoA C-acyltransferase(decarboxylating, oxoacyl- and enoyl-reducing), EC 2.3.1.85, 2.3.1.86
   H+ + NADH + (2E)-Hexadecenoyl-[acp] → NAD + hexadecanoyl-acp  (cytosol)
   Genes: CP092641_1_1436 or CP092641_1_1648 or CP092641_1_4290 or CP092641_1_642
   KEGG R04969; MetaNetX MNXR109258

17. Hexadecanoyl-[acyl-carrier protein:malonyl-CoA C-acyltransferase(decarboxylating, oxoacyl- and enoyl-reducing and thioester-hydrolysing), EC 2.3.1.85, 2.3.1.86
   H+ + NADPH + (2E)-Hexadecenoyl-[acp] → NADP + hexadecanoyl-acp  (cytosol)
   Genes: CP092641_1_1436 or CP092641_1_1648 or CP092641_1_4290 or CP092641_1_642
   KEGG R04970; MetaNetX MNXR109259

18. trans hexadecenoyl-[acp] reductase, EC 1.3.1.9
   H+ + NADH + (2E)-Hexadecenoyl-[acp] → NAD + Palmitoyl-ACP  (cytosol)
   Genes: CP092641_1_4290

19. 3-oxoacyl-[acyl-carrier-protein] synthase (n-C18:0), EC 2.3.1.179, 2.3.1.41
   H+ + Malonyl-acyl-carrierprotein- + Palmitoyl-ACP → CO2 + ACP + 3-Oxooctadecanoyl-[acyl-carrier protein]  (cytosol)
   Genes: CP092641_1_1241

20. 3-oxoacyl-[acyl-carrier-protein] reductase (n-C18:0), EC 1.1.1.100
   H+ + NADPH + 3-Oxooctadecanoyl-[acyl-carrier protein] ⇌ NADP + R-3-Hydroxyoctadecanoyl-acyl-carrierprotein-  (cytosol)

21. 3-hydroxyacyl-[acyl-carrier-protein] dehydratase (n-C18:0), EC 4.2.1.59
   R-3-Hydroxyoctadecanoyl-acyl-carrierprotein- → H2O + trans-octadec-2-enoyl-[acyl-carrier protein]  (cytosol)
   Genes: CP092641_1_2108
   KEGG R07764; MetaNetX MNXR94883

22. trans hexadecenoyl-[acp] reductase (NADPH, B-specific), EC 1.3.1.10, 1.3.1.104, 1.3.1.39
   H+ + NADPH + (2E)-Hexadecenoyl-[acp] ⇌ NADP + Palmitoyl-ACP  (cytosol)
   Genes: CP092641_1_4290

23. (3R)-3-Hydroxybutanoyl-[acyl-carrier-protein] hydro-lyase, EC 2.3.1.85, 2.3.1.86
   (R)-3-Hydroxyoctanoyl-[acyl-carrier protein] → H2O + (2E)-Octenoyl-[acp]  (cytosol)
   Genes: CP092641_1_1436 or CP092641_1_1648 or CP092641_1_2108 or CP092641_1_642
   KEGG R04537; MetaNetX MNXR94888

24. Octanoyl-[acyl-carrier protein]:malonyl-CoA C-acyltransferase(decarboxylating, oxoacyl- and enoyl-reducing), EC 2.3.1.85, 2.3.1.86
   H+ + NADH + (2E)-Octenoyl-[acp] → NAD + Octanoyl-ACP  (cytosol)
   Genes: CP092641_1_1436 or CP092641_1_1648 or CP092641_1_4290 or CP092641_1_642
   KEGG R04958; MetaNetX MNXR109249

25. Octanoyl-[acyl-carrier protein]:malonyl-[acyl-carrier-protein] C-acyltransferase (decarboxylating), EC 2.3.1.85, 2.3.1.86
   H+ + Octanoyl-ACP + Malonyl-acyl-carrierprotein- → CO2 + 3-oxodecanoyl-acp + ACP  (cytosol)
   Genes: CP092641_1_1241 or CP092641_1_1436 or CP092641_1_1648 or CP092641_1_1730 or CP092641_1_2833 or CP092641_1_642
   KEGG R04960; MetaNetX MNXR109251

26. (3R)-3-Hydroxydecanoyl-[acyl-carrier-protein]:NADP+ oxidoreductase, EC 2.3.1.85, 2.3.1.86
   H+ + NADPH + 3-oxodecanoyl-acp → NADP + (R)-3-Hydroxydecanoyl-[acyl-carrier protein]  (cytosol)
   Genes: CP092641_1_1436 or CP092641_1_1648 or CP092641_1_642
   KEGG R04534; MetaNetX MNXR94941

27. (3R)-3-Hydroxybutanoyl-[acyl-carrier-protein] hydro-lyase, EC 2.3.1.85, 2.3.1.86
   (R)-3-Hydroxydecanoyl-[acyl-carrier protein] ⇌ H2O + (2E)-Decenoyl-[acp]  (cytosol)
   Genes: CP092641_1_1436 or CP092641_1_1648 or CP092641_1_2108 or CP092641_1_642
   KEGG R04535; MetaNetX MNXR94876

28. Decanoyl-[acyl-carrier protein]:malonyl-CoA C-acyltransferase(decarboxylating, oxoacyl- and enoyl-reducing), EC 2.3.1.85, 2.3.1.86
   H+ + NADH + (2E)-Decenoyl-[acp] → NAD + Decanoyl-ACP  (cytosol)
   Genes: CP092641_1_1436 or CP092641_1_1648 or CP092641_1_4290 or CP092641_1_642
   KEGG R04961; MetaNetX MNXR109252

29. Decanoyl-[acyl-carrier protein]:malonyl-[acyl-carrier-protein] C-acyltransferase (decarboxylating), EC 2.3.1.85, 2.3.1.86
   H+ + Decanoyl-ACP + Malonyl-acyl-carrierprotein- → CO2 + 3-oxododecanoyl-acp + ACP  (cytosol)
   Genes: CP092641_1_1241 or CP092641_1_1436 or CP092641_1_1648 or CP092641_1_1730 or CP092641_1_2833 or CP092641_1_642
   KEGG R04963; MetaNetX MNXR109254

30. (3R)-3-Hydroxydodecanoyl-[acyl-carrier-protein]:NADP+ oxidoreductase, EC 2.3.1.85, 2.3.1.86
   NADP + D-3-Hydroxydodecanoyl-[acp] ⇌ H+ + NADPH + 3-oxododecanoyl-acp  (cytosol)
   Genes: CP092641_1_1436 or CP092641_1_1648 or CP092641_1_642
   KEGG R04964; MetaNetX MNXR94942

31. Decanoyl-[acyl-carrier protein]:malonyl-CoA C-acyltransferase(decarboxylating, oxoacyl- and enoyl-reducing and thioester-hydrolysing), EC 2.3.1.85, 2.3.1.86
   H+ + NADPH + (2E)-Decenoyl-[acp] → NADP + Decanoyl-ACP  (cytosol)
   Genes: CP092641_1_1436 or CP092641_1_1648 or CP092641_1_4290 or CP092641_1_642
   KEGG R04962; MetaNetX MNXR109253

32. Octanoyl-[acyl-carrier protein]:malonyl-CoA C-acyltransferase(decarboxylating, oxoacyl- and enoyl-reducing and thioester-hydrolysing), EC 2.3.1.85, 2.3.1.86
   H+ + NADPH + (2E)-Octenoyl-[acp] → NADP + Octanoyl-ACP  (cytosol)
   Genes: CP092641_1_1436 or CP092641_1_1648 or CP092641_1_4290 or CP092641_1_642
   KEGG R04959; MetaNetX MNXR109250

33. (3R)-3-Hydroxypalmitoyl-[acyl-carrier-protein] hydro-lyase, EC 2.3.1.85, 2.3.1.86
   HMA ⇌ H2O + (2E)-Tetradecenoyl-[acp]  (cytosol)
   Genes: CP092641_1_1436 or CP092641_1_1648 or CP092641_1_2108 or CP092641_1_642
   KEGG R04568; MetaNetX MNXR94879

34. Tetradecanoyl-[acyl-carrier protein]:malonyl-CoA C-acyltransferase(decarboxylating, oxoacyl- and enoyl-reducing), EC 2.3.1.85, 2.3.1.86
   H+ + NADH + (2E)-Tetradecenoyl-[acp] → NAD + Myristoyl-ACP  (cytosol)
   Genes: CP092641_1_1436 or CP092641_1_1648 or CP092641_1_4290 or CP092641_1_642
   KEGG R04966; MetaNetX MNXR109255

35. Tetradecanoyl-[acyl-carrier protein]:malonyl-[acyl-carrier-protein] C-acyltransferase (decarboxylating), EC 2.3.1.85, 2.3.1.86
   H+ + Myristoyl-ACP + Malonyl-acyl-carrierprotein- → CO2 + 3-oxohexadecanoyl-acp + ACP  (cytosol)
   Genes: CP092641_1_1241 or CP092641_1_1436 or CP092641_1_1648 or CP092641_1_1730 or CP092641_1_2833 or CP092641_1_642
   KEGG R04968; MetaNetX MNXR109257

36. (3R)-3-Hydroxypalmitoyl-[acyl-carrier-protein]:NADP+ oxidoreductase, EC 2.3.1.85, 2.3.1.86
   NADP + R-3-hydroxypalmitoyl-acyl-carrierprotein- ⇌ H+ + NADPH + 3-oxohexadecanoyl-acp  (cytosol)
   Genes: CP092641_1_1436 or CP092641_1_1648 or CP092641_1_642
   KEGG R04543; MetaNetX MNXR94946

37. Tetradecanoyl-[acyl-carrier protein]:malonyl-CoA C-acyltransferase(decarboxylating, oxoacyl- and enoyl-reducing and thioester-hydrolysing), EC 2.3.1.85, 2.3.1.86
   H+ + NADPH + (2E)-Tetradecenoyl-[acp] → NADP + Myristoyl-ACP  (cytosol)
   Genes: CP092641_1_1436 or CP092641_1_1648 or CP092641_1_4290 or CP092641_1_642
   KEGG R04967; MetaNetX MNXR109256

38. (3R)-3-Hydroxybutanoyl-[acyl-carrier protein]:NADP+ oxidoreductase, EC 2.3.1.85, 2.3.1.86
   NADP + (R)-3-Hydroxybutanoyl-[acyl-carrier protein] ⇌ H+ + NADPH + Acetoacetyl-ACP  (cytosol)
   Genes: CP092641_1_1436 or CP092641_1_1648 or CP092641_1_642
   KEGG R04533; MetaNetX MNXR94951

39. Acyl-[acyl-carrier-protein]:malonyl-[acyl-carrier-protein] C-acyltransferase (decarboxylating), EC 2.3.1.85, 2.3.1.86
   H+ + Malonyl-acyl-carrierprotein- + Acetyl-ACP → CO2 + Acetoacetyl-ACP + ACP  (cytosol)
   Genes: CP092641_1_1241 or CP092641_1_1436 or CP092641_1_1648 or CP092641_1_1730 or CP092641_1_2833 or CP092641_1_642
   KEGG R04355; MetaNetX MNXR100912

40. Dodecanoyl-[acyl-carrier protein]: malonyl-CoA C-acyltransferase(decarboxylating, oxoacyl- and enoyl-reducing and thioester-hydrolysing), EC 2.3.1.85, 2.3.1.86
   H+ + NADPH + (2E)-Dodecenoyl-[acp] → NADP + Dodecanoyl-ACP  (cytosol)
   Genes: CP092641_1_1436 or CP092641_1_1648 or CP092641_1_4290 or CP092641_1_642
   KEGG R04725; MetaNetX MNXR109081

41. 4-methyl-3-oxo-hexanoyl-ACP:NADP+ oxidoreductase, EC 1.1.1.100
   H+ + NADPH + 4-methyl-3-oxo-hexanoyl-ACP ⇌ NADP + 4-methyl-3-hydroxy-hexanoyl-ACP  (cytosol)

42. 6-methyl-3-oxo-octanoyl-ACP:NADP+ oxidoreductase, EC 1.1.1.100
   H+ + NADPH + 6-methyl-3-oxo-octanoyl-ACP ⇌ NADP + 6-methyl-3-hydroxy-octanoyl-ACP  (cytosol)

43. 8-methyl-3-oxo-decanoyl-ACP:NADP+ oxidoreductase, EC 1.1.1.100
   H+ + NADPH + 8-methyl-3-oxo-decanoyl-ACP ⇌ NADP + 8-methyl-3-hydroxy-decanoyl-ACP  (cytosol)

44. 10-methyl-3-oxo-dodecanoyl-ACP:NADP+ oxidoreductase, EC 1.1.1.100
   H+ + NADPH + 10-methyl-3-oxo-dodecanoyl-ACP ⇌ NADP + 10-methyl-3-hydroxy-dodecanoyl-ACP  (cytosol)

45. 12-methyl-3-oxo-tetra-decanoyl-ACP:NADP+ oxidoreductase, EC 1.1.1.100
   H+ + NADPH + 12-methyl-3-oxo-tetra-decanoyl-ACP ⇌ NADP + 12-methyl-3-hydroxy-tetra-decanoyl-ACP  (cytosol)

46. 14-methyl-3-oxo-hexa-decanoyl-ACP:NADP+ oxidoreductase, EC 1.1.1.100
   H+ + NADPH + 14-methyl-3-oxo-hexa-decanoyl-ACP ⇌ NADP + 14-methyl-3-hydroxy-hexa-decanoyl-ACP  (cytosol)

47. 5-methyl-3-oxo-hexanoyl-ACP:NADP+ oxidoreductase, EC 1.1.1.100
   H+ + NADPH + 5-methyl-3-oxo-hexanoyl-ACP ⇌ NADP + 5-methyl-3-hydroxy-hexanoyl-ACP  (cytosol)

48. 7-methyl-3-oxo-octanoyl-ACP:NADP+ oxidoreductase, EC 1.1.1.100
   H+ + NADPH + 7-methyl-3-oxo-octanoyl-ACP ⇌ NADP + 7-methyl-3-hydroxy-octanoyl-ACP  (cytosol)

49. 9-methyl-3-oxo-decanoyl-ACP:NADP+ oxidoreductase, EC 1.1.1.100
   H+ + NADPH + 9-methyl-3-oxo-decanoyl-ACP ⇌ NADP + 9-methyl-3-hydroxy-decanoyl-ACP  (cytosol)

50. 11-methyl-3-oxo-dodecanoyl-ACP:NADP+ oxidoreductase, EC 1.1.1.100
   H+ + NADPH + 11-methyl-3-oxo-dodecanoyl-ACP ⇌ NADP + 11-methyl-3-hydroxy-dodecanoyl-ACP  (cytosol)

51. 13-methyl-3-oxo-tetra-decanoyl-ACP:NADP+ oxidoreductase, EC 1.1.1.100
   H+ + NADPH + 13-methyl-3-oxo-tetra-decanoyl-ACP ⇌ NADP + 13-methyl-3-hydroxy-tetra-decanoyl-ACP  (cytosol)

52. 15-methyl-3-oxo-hexa-decanoyl-ACP:NADP+ oxidoreductase, EC 1.1.1.100
   H+ + NADPH + 15-methyl-3-oxo-hexa-decanoyl-ACP ⇌ NADP + 15-methyl-3-hydroxy-hexa-decanoyl-ACP  (cytosol)

53. 4-methyl-3-oxo-pentanoyl-ACP:NADP+ oxidoreductase, EC 1.1.1.100
   H+ + NADPH + 4-methyl-3-oxo-pentanoyl-ACP ⇌ NADP + 4-methyl-3-hydroxy-pentanoyl-ACP  (cytosol)

54. 6-methyl-3-oxo-heptanoyl-ACP:NADP+ oxidoreductase, EC 1.1.1.100
   H+ + NADPH + 6-methyl-3-oxo-heptanoyl-ACP ⇌ NADP + 6-methyl-3-hydroxy-heptanoyl-ACP  (cytosol)

55. 8-methyl-3-oxo-nonanoyl-ACP:NADP+ oxidoreductase, EC 1.1.1.100
   H+ + NADPH + 8-methyl-3-oxo-nonanoyl-ACP ⇌ NADP + 8-methyl-3-hydroxy-nonanoyl-ACP  (cytosol)

56. 10-methyl-3-oxo-undecanoyl-ACP:NADP+ oxidoreductase, EC 1.1.1.100
   H+ + NADPH + 10-methyl-3-oxo-undecanoyl-ACP ⇌ NADP + 10-methyl-3-hydroxy-undecanoyl-ACP  (cytosol)

57. 12-methyl-3-oxo-tridecanoyl-ACP:NADP+ oxidoreductase, EC 1.1.1.100
   H+ + NADPH + 12-methyl-3-oxo-tridecanoyl-ACP ⇌ NADP + 12-methyl-3-hydroxy-tridecanoyl-ACP  (cytosol)

58. 14-methyl-3-oxo-pentadecanoyl-ACP:NADP+ oxidoreductase, EC 1.1.1.100
   H+ + NADPH + 14-methyl-3-oxo-pentadecanoyl-ACP ⇌ NADP + 14-methyl-3-hydroxy-pentadecanoyl-ACP  (cytosol)

59. 3-Hydroxyoctodecanoyl-ACP:NADP+ oxidoreductase, EC 1.1.1.100
   H+ + NADPH + 3-Oxooctodecanoyl-ACP ⇌ NADP + 3-Hydroxyoctodecanoyl-ACP  (cytosol)

60. acyl-[acyl-carrier-protein]:NAD+ oxidoreductase, EC 1.3.1.9
   H+ + NADH + trans-2,3-Dehydroacyl-[acyl-carrier protein] → NAD + Acyl-[acyl-carrier protein]  (cytosol)
   Genes: CP092641_1_4290
   KEGG R01403; MetaNetX MNXR106970

61. Acyl-[acyl-carrier protein]:NADP+ oxidoreductase (A-specific), EC 1.3.1.10, 1.3.1.104, 1.3.1.39
   H+ + NADPH + trans-2,3-Dehydroacyl-[acyl-carrier protein] → NADP + Acyl-[acyl-carrier protein]  (cytosol)
   Genes: CP092641_1_4290
   KEGG R01404; MetaNetX MNXR106971

62. (3R)-3-Hydroxypalmitoyl-[acyl-carrier protein] hydro-lyase, EC 4.2.1.59
   R-3-hydroxypalmitoyl-acyl-carrierprotein- ⇌ H2O + 2-Hexadecenoyl-[acyl-carrier protein]  (cytosol)
   Genes: CP092641_1_2108

63. rxn07579, EC 1.3.1.9
   H+ + NADH + (2E)-Octadecenoyl-[acp] → NAD + Stearoyl-[acyl-carrier protein]  (cytosol)
   Genes: CP092641_1_4290
   KEGG R07765; MetaNetX MNXR111353

64. 3-oxoacyl-[acyl-carrier-protein] synthase (n-C12:1), EC 2.3.1.179, 2.3.1.41
   H+ + Malonyl-acyl-carrierprotein- + cis-dec-3-enoyl-[acyl-carrier protein] → CO2 + ACP + 3-oxo-cis-dodec-5-enoyl-[acyl-carrier protein]  (cytosol)
   Genes: CP092641_1_1241

65. 3-oxoacyl-[acyl-carrier-protein] reductase (n-C12:1), EC 1.1.1.100
   H+ + NADPH + 3-oxo-cis-dodec-5-enoyl-[acyl-carrier protein] ⇌ NADP + (R)-3-hydroxy-cis-dodec-5-enoyl-[acyl-carrier protein]  (cytosol)

66. 3-hydroxyacyl-[acyl-carrier-protein] dehydratase (n-C12:1), EC 4.2.1.59
   (R)-3-hydroxy-cis-dodec-5-enoyl-[acyl-carrier protein] → H2O + trans-3-cis-5-dodecenoyl-[acyl-carrier protein]  (cytosol)
   Genes: CP092641_1_2108

67. enoyl-[acyl-carrier-protein] reductase (NADH) (n-C12:1), EC 1.3.1.9
   H+ + NADH + trans-3-cis-5-dodecenoyl-[acyl-carrier protein] ⇌ NAD + cis-dodec-5-enoyl-[acyl-carrier protein]  (cytosol)
   Genes: CP092641_1_4290

68. 3-oxoacyl-[acyl-carrier-protein] synthase (n-C14:1), EC 2.3.1.179, 2.3.1.41
   H+ + Malonyl-acyl-carrierprotein- + cis-dodec-5-enoyl-[acyl-carrier protein] → CO2 + ACP + 3-oxo-cis-myristol-7-eoyl-[acyl-carrier protein]  (cytosol)
   Genes: CP092641_1_1241

69. 3-oxoacyl-[acyl-carrier-protein] reductase (n-C14:1), EC 1.1.1.100
   H+ + NADPH + 3-oxo-cis-myristol-7-eoyl-[acyl-carrier protein] ⇌ NADP + (R)-3-hydroxy-cis-myristol-7-eoyl-[acyl-carrier protein]  (cytosol)

70. 3-hydroxyacyl-[acyl-carrier-protein] dehydratase (n-C14:1), EC 4.2.1.59
   (R)-3-hydroxy-cis-myristol-7-eoyl-[acyl-carrier protein] → H2O + trans-3-cis-7-myristoleoyl-[acyl-carrier protein]  (cytosol)
   Genes: CP092641_1_2108

71. enoyl-[acyl-carrier-protein] reductase (NADH) (n-C14:1), EC 1.3.1.9
   H+ + NADH + trans-3-cis-7-myristoleoyl-[acyl-carrier protein] ⇌ NAD + Tetradecenoyl-ACP  (cytosol)
   Genes: CP092641_1_4290

72. 3-oxoacyl-[acyl-carrier-protein] synthase (n-C16:1), EC 2.3.1.179, 2.3.1.41
   H+ + Malonyl-acyl-carrierprotein- + Tetradecenoyl-ACP → CO2 + ACP + 3-oxo-cis-palm-9-eoyl-[acyl-carrier protein]  (cytosol)
   Genes: CP092641_1_1241

73. 3-oxoacyl-[acyl-carrier-protein] reductase (n-C16:1), EC 1.1.1.100
   H+ + NADPH + 3-oxo-cis-palm-9-eoyl-[acyl-carrier protein] ⇌ NADP + (R)-3-hydroxy-cis-palm-9-eoyl-[acyl-carrier protein]  (cytosol)

74. 3-hydroxyacyl-[acyl-carrier-protein] dehydratase (n-C16:1), EC 4.2.1.59
   (R)-3-hydroxy-cis-palm-9-eoyl-[acyl-carrier protein] → H2O + trans-3-cis-9-palmitoleoyl-[acyl-carrier protein]  (cytosol)
   Genes: CP092641_1_2108

75. enoyl-[acyl-carrier-protein] reductase (NADH) (n-C16:1), EC 1.3.1.9
   H+ + NADH + trans-3-cis-9-palmitoleoyl-[acyl-carrier protein] ⇌ NAD + Hexadecenoyl-ACP  (cytosol)
   Genes: CP092641_1_4290

76. 3-oxoacyl-[acyl-carrier-protein] synthase (n-C18:1), EC 2.3.1.179, 2.3.1.41
   H+ + Malonyl-acyl-carrierprotein- + Hexadecenoyl-ACP → CO2 + ACP + 3-oxo-cis-vacc-11-enoyl-[acyl-carrier protein]  (cytosol)
   Genes: CP092641_1_1241

77. 3-oxoacyl-[acyl-carrier-protein] reductase (n-C18:1), EC 1.1.1.100
   H+ + NADPH + 3-oxo-cis-vacc-11-enoyl-[acyl-carrier protein] ⇌ NADP + (R)-3-hydroxy-cis-vacc-11-enoyl-[acyl-carrier protein]  (cytosol)

78. 3-hydroxyacyl-[acyl-carrier-protein] dehydratase (n-C18:1), EC 4.2.1.59
   (R)-3-hydroxy-cis-vacc-11-enoyl-[acyl-carrier protein] → H2O + trans-3-cis-11-vacceoyl-[acyl-carrier protein]  (cytosol)
   Genes: CP092641_1_2108

79. enoyl-[acyl-carrier-protein] reductase (NADH) (n-C18:1), EC 1.3.1.9
   H+ + NADH + trans-3-cis-11-vacceoyl-[acyl-carrier protein] ⇌ NAD + Octadecenoyl-ACP  (cytosol)
   Genes: CP092641_1_4290

80. enoyl-[acyl-carrier-protein] reductase (NADPH) (n-C18:1), EC 1.3.1.10, 1.3.1.104, 1.3.1.39
   H+ + NADPH + trans-3-cis-11-vacceoyl-[acyl-carrier protein] ⇌ NADP + Octadecenoyl-ACP  (cytosol)
   Genes: CP092641_1_4290

81. enoyl-[acyl-carrier-protein] reductase (NADPH) (n-C16:1), EC 1.3.1.10, 1.3.1.104, 1.3.1.39
   H+ + NADPH + trans-3-cis-9-palmitoleoyl-[acyl-carrier protein] ⇌ NADP + Hexadecenoyl-ACP  (cytosol)
   Genes: CP092641_1_4290

82. enoyl-[acyl-carrier-protein] reductase (NADPH) (n-C14:1), EC 1.3.1.10, 1.3.1.104, 1.3.1.39
   H+ + NADPH + trans-3-cis-7-myristoleoyl-[acyl-carrier protein] ⇌ NADP + Tetradecenoyl-ACP  (cytosol)
   Genes: CP092641_1_4290

83. enoyl-[acyl-carrier-protein] reductase (NADPH) (n-C12:1), EC 1.3.1.10, 1.3.1.104, 1.3.1.39
   H+ + NADPH + trans-3-cis-5-dodecenoyl-[acyl-carrier protein] ⇌ NADP + cis-dodec-5-enoyl-[acyl-carrier protein]  (cytosol)
   Genes: CP092641_1_4290

84. b-ketoacyl synthetase (Iso-C14:0), EC 2.3.1.179, 2.3.1.41
   12 H+ + 8 NADPH + 4 Malonyl-acyl-carrierprotein- + Iso-C6:0 ACP → 4 CO2 + 4 H2O + 8 NADP + 4 ACP + Iso-C14:0 ACP  (cytosol)
   Genes: CP092641_1_1241

85. b-ketoacyl synthetase (Iso-C15:0), EC 2.3.1.179, 2.3.1.41
   12 H+ + 8 NADPH + 4 Malonyl-acyl-carrierprotein- + Iso-C7:0 ACP → 4 CO2 + 4 H2O + 8 NADP + 4 ACP + iso-C15:0 ACP  (cytosol)
   Genes: CP092641_1_1241

86. b-ketoacyl synthetase (C15:0), EC 2.3.1.179, 2.3.1.41
   15 H+ + 10 NADPH + 5 Malonyl-acyl-carrierprotein- + Fatty Acid (n-C5:0 ACP) → 5 CO2 + 5 H2O + 10 NADP + 5 ACP + pentadecanoyl-ACP (n-C15:0ACP)  (cytosol)
   Genes: CP092641_1_1241

87. b-ketoacyl synthetase (Iso-C16:0), EC 2.3.1.179, 2.3.1.41
   15 H+ + 10 NADPH + 5 Malonyl-acyl-carrierprotein- + Iso-C6:0 ACP → 5 CO2 + 5 H2O + 10 NADP + 5 ACP + Iso-C16:0 ACP  (cytosol)
   Genes: CP092641_1_1241

88. b-ketoacyl synthetase (C17:0), EC 2.3.1.179, 2.3.1.41
   18 H+ + 12 NADPH + 6 Malonyl-acyl-carrierprotein- + Fatty Acid (n-C5:0 ACP) → 6 CO2 + 6 H2O + 12 NADP + 6 ACP + heptadecanoyl-ACP (n-C17:0ACP)  (cytosol)
   Genes: CP092641_1_1241

Genes: CP092641_1_1436, CP092641_1_1648, CP092641_1_4290, CP092641_1_642, CP092641_1_2108, CP092641_1_1241, CP092641_1_1730, CP092641_1_2833

Subsystem: fatty acid elongation -- saturated